A KEGG organism pathway
Organism: Aquarana catesbeiana (American bullfrog) (Eukaryotes > Animals > Amphibians > Anura)
Projected from a reference pathway through KEGG orthologs, so not all of it need apply to this organism.

[Reaction sequence 1]
1) Glycine => 5-Aminolevulinate. Succinyl-CoA + Glycine <=> 5-Aminolevulinate + CoA + CO2 (R00830, EC 2.3.1.37). Catalysed by 5-aminolevulinate synthase: ALAS2 (141108520).
2) 5-Aminolevulinate => Porphobilinogen. 2 5-Aminolevulinate <=> Porphobilinogen + 2 H2O (R00036, EC 4.2.1.24). Catalysed by porphobilinogen synthase: ALAD (141108328).
3) Porphobilinogen => Hydroxymethylbilane. 4 Porphobilinogen + H2O <=> Hydroxymethylbilane + 4 Ammonia (R00084, EC 2.5.1.61). Catalysed by hydroxymethylbilane synthase: HMBS (141110849).
4) Hydroxymethylbilane => Uroporphyrinogen III. Hydroxymethylbilane <=> Uroporphyrinogen III + H2O (R03165, EC 4.2.1.75). Catalysed by uroporphyrinogen-III synthase: UROS (141105700).
5) Uroporphyrinogen III => Coproporphyrinogen III. Uroporphyrinogen III <=> Coproporphyrinogen III + 4 CO2 (R03197, EC 4.1.1.37). Catalysed by uroporphyrinogen decarboxylase: UROD (141103926).
6) Coproporphyrinogen III => Protoporphyrinogen IX. Coproporphyrinogen III + Oxygen <=> Protoporphyrinogen IX + 2 CO2 + 2 H2O (R03220, EC 1.3.3.3). Catalysed by coproporphyrinogen III oxidase: CPOX (141129152).
7) Protoporphyrinogen IX => Protoporphyrin. Protoporphyrinogen IX + 3 Oxygen <=> Protoporphyrin + 3 Hydrogen peroxide (R03222, EC 1.3.3.4). Catalysed by protoporphyrinogen/coproporphyrinogen III oxidase: PPOX (141116829).
8) Protoporphyrin => Heme. Protoporphyrin + Fe2+ <=> Heme + 2 H+ (R00310, EC 4.98.1.1). Catalysed by protoporphyrin/coproporphyrin ferrochelatase: FECH (141132167).

[Reaction sequence 2 (genes listed for only part of it)]
1) 4-Hydroxybenzoate + all-trans-Polyprenyl diphosphate => 4-Hydroxy-3-polyprenylbenzoate. all-trans-Polyprenyl diphosphate + 4-Hydroxybenzoate <=> 4-Hydroxy-3-polyprenylbenzoate + Diphosphate (R05000, EC 2.5.1.39). Catalysed by 4-hydroxybenzoate polyprenyltransferase: COQ2 (141129302).
2) 4-Hydroxy-3-polyprenylbenzoate => 3,4-Dihydroxy-5-polyprenylbenzoate. 4-Hydroxy-3-polyprenylbenzoate + 2 Reduced [2Fe-2S] ferredoxin + Oxygen + 2 H+ <=> 3,4-Dihydroxy-5-polyprenylbenzoate + 2 Oxidized [2Fe-2S] ferredoxin + H2O (R08770, EC 1.14.15.45). Catalysed by 4-hydroxy-3-polyprenylbenzoate 5-hydroxylase / 2-methoxy-6-polyprenylphenol 4-hydroxylase: COQ6 (141117760).
3) 3,4-Dihydroxy-5-polyprenylbenzoate => 3-Methoxy-4-hydroxy-5-polyprenylbenzoate. 3,4-Dihydroxy-5-polyprenylbenzoate + S-Adenosyl-L-methionine <=> 3-Methoxy-4-hydroxy-5-polyprenylbenzoate + S-Adenosyl-L-homocysteine (R08771, EC 2.1.1.114). Catalysed by polyprenyldihydroxybenzoate methyltransferase / 3-demethylubiquinol 3-O-methyltransferase: COQ3 (141140133).
4) 3-Methoxy-4-hydroxy-5-polyprenylbenzoate => 2-Polyprenyl-6-methoxyphenol. 3-Methoxy-4-hydroxy-5-polyprenylbenzoate <=> 2-Polyprenyl-6-methoxyphenol + CO2 (R08772, EC 4.1.1.130). Catalysed by 4-hydroxy-3-methoxy-5-polyprenylbenzoate decarboxylase: COQ4 (141108383).
5) 2-Polyprenyl-6-methoxyphenol => 2-Methoxy-6-all-trans-polyprenyl-1,4-benzoquinol. 2-Polyprenyl-6-methoxyphenol + 2 Reduced [2Fe-2S] ferredoxin + Oxygen + 2 H+ <=> 2-Methoxy-6-all-trans-polyprenyl-1,4-benzoquinol + 2 Oxidized [2Fe-2S] ferredoxin + H2O (R13426, EC 1.14.15.46). Catalysed by 4-hydroxy-3-polyprenylbenzoate 5-hydroxylase / 2-methoxy-6-polyprenylphenol 4-hydroxylase: COQ6.
6) 2-Methoxy-6-all-trans-polyprenyl-1,4-benzoquinol => 5-Methoxy-2-methyl-3-(all-trans-polyprenyl)benzene-1,4-diol. S-Adenosyl-L-methionine + 2-Methoxy-6-all-trans-polyprenyl-1,4-benzoquinol <=> S-Adenosyl-L-homocysteine + 5-Methoxy-2-methyl-3-(all-trans-polyprenyl)benzene-1,4-diol (R09737, EC 2.1.1.201). Catalysed by 2-methoxy-6-polyprenyl-1,4-benzoquinol methylase: COQ5 (141143070).
7) 5-Methoxy-2-methyl-3-(all-trans-polyprenyl)benzene-1,4-diol => 2-Polyprenyl-3-methyl-6-methoxy-1,4-benzoquinone. Reaction R13456. No gene is listed for this step.
8) 2-Polyprenyl-3-methyl-6-methoxy-1,4-benzoquinone => 2-Polyprenyl-3-methyl-5-hydroxy-6-methoxy-1,4-benzoquinone. 2-Polyprenyl-3-methyl-6-methoxy-1,4-benzoquinone + NADH + Oxygen <=> 2-Polyprenyl-3-methyl-5-hydroxy-6-methoxy-1,4-benzoquinone + NAD+ + H2O (R13408, EC 1.14.13.253). Catalysed by 3-demethoxyubiquinone 3-hydroxylase (NADH): COQ7 (141101784).
9) 2-Polyprenyl-3-methyl-5-hydroxy-6-methoxy-1,4-benzoquinone => Ubiquinone. 2-Polyprenyl-3-methyl-5-hydroxy-6-methoxy-1,4-benzoquinone + S-Adenosyl-L-methionine <=> Ubiquinone + S-Adenosyl-L-homocysteine (R08781, EC 2.1.1.64). Catalysed by polyprenyldihydroxybenzoate methyltransferase / 3-demethylubiquinol 3-O-methyltransferase: COQ3.

[Reaction sequence 3]
1) D-Glucose 1-phosphate => UDP-glucose. UTP + D-Glucose 1-phosphate <=> Diphosphate + UDP-glucose (R00289, EC 2.7.7.9). Catalysed by UTP--glucose-1-phosphate uridylyltransferase: UGP2 (141140731).
2) UDP-glucose => UDP-glucuronate. UDP-glucose + H2O + 2 NAD+ <=> UDP-glucuronate + 2 NADH + 2 H+ (R00286, EC 1.1.1.22). Catalysed by UDPglucose 6-dehydrogenase: UGDH (141116400).
3) UDP-glucuronate => beta-D-Glucuronoside. UDP-glucuronate + ROH <=> UDP + beta-D-Glucuronoside (R01383, EC 2.4.1.17). Catalysed by glucuronosyltransferase: 141146890, 141148072.
4) beta-D-Glucuronoside => D-Glucuronate. H2O + beta-D-Glucuronoside <=> D-Glucuronate + Alcohol (R01478, EC 3.2.1.31). Catalysed by beta-glucuronidase: GUSB (141128054).
5) D-Glucuronate => L-Gulonate. L-Gulonate + NADP+ <=> D-Glucuronate + NADPH + H+ (R01481, EC 1.1.1.2). Catalysed by alcohol dehydrogenase (NADP+): AKR1A1 (141103918).
6) L-Gulonate => L-Gulono-1,4-lactone. L-Gulono-1,4-lactone + H2O <=> L-Gulonate (R02933, EC 3.1.1.17). Catalysed by gluconolactonase: RGN (141127803).
7) L-Gulono-1,4-lactone => Ascorbate. L-Gulono-1,4-lactone + Oxygen <=> L-xylo-Hexulonolactone + Hydrogen peroxide (R03184, EC 1.1.3.8). Catalysed by L-gulonolactone oxidase: 141141116. Then: Ascorbate <=> L-xylo-Hexulonolactone (R00647). Non-enzymatic. Alternatively: L-Gulono-1,4-lactone + Oxygen <=> Ascorbate + Hydrogen peroxide (R10053, EC 1.1.3.8). Catalysed by L-gulonolactone oxidase: 141141116.

[Reaction sequence 4 (genes listed for only part of it)]
1) L-Tryptophan => L-Formylkynurenine. L-Tryptophan + Oxygen <=> L-Formylkynurenine (R00678, EC 1.13.11.11, 1.13.11.52). Catalysed by tryptophan 2,3-dioxygenase: TDO2 (141112658); indoleamine 2,3-dioxygenase: IDO2 (141133078).
2) L-Formylkynurenine => L-Kynurenine. L-Formylkynurenine + H2O <=> Formate + L-Kynurenine (R01959, EC 3.5.1.9). Catalysed by arylformamidase: AFMID (141113675).
3) L-Kynurenine => 3-Hydroxy-L-kynurenine. Reaction R01960. No gene is listed for this step.
4) 3-Hydroxy-L-kynurenine => 3-Hydroxyanthranilate. 3-Hydroxy-L-kynurenine + H2O <=> 3-Hydroxyanthranilate + L-Alanine (R02668, EC 3.7.1.3). Catalysed by kynureninase: KYNU (141147116).
5) 3-Hydroxyanthranilate => 2-Amino-3-carboxymuconate semialdehyde. 3-Hydroxyanthranilate + Oxygen <=> 2-Amino-3-carboxymuconate semialdehyde (R02665, EC 1.13.11.6). Catalysed by 3-hydroxyanthranilate 3,4-dioxygenase: HAAO (141140910).
6) 2-Amino-3-carboxymuconate semialdehyde => Quinolinate. Quinolinate + H2O <=> 2-Amino-3-carboxymuconate semialdehyde (R04293). Non-enzymatic.
7) Quinolinate => Nicotinate D-ribonucleotide. Nicotinate D-ribonucleotide + Diphosphate + CO2 <=> Quinolinate + 5-Phospho-alpha-D-ribose 1-diphosphate (R03348, EC 2.4.2.19). Catalysed by nicotinate-nucleotide pyrophosphorylase (carboxylating): QPRT (141147468).
8) Nicotinate D-ribonucleotide => Deamino-NAD+. Reaction R03005. No gene is listed for this step.
9) Deamino-NAD+ => NAD+. ATP + Deamino-NAD+ + L-Glutamine + H2O <=> AMP + Diphosphate + NAD+ + L-Glutamate (R00257, EC 6.3.5.1). Catalysed by NAD+ synthase (glutamine-hydrolysing): NADSYN1 (141139876).

[Reaction sequence 5]
1) IMP => N6-(1,2-Dicarboxyethyl)-AMP. GTP + IMP + L-Aspartate <=> GDP + Orthophosphate + N6-(1,2-Dicarboxyethyl)-AMP (R01135, EC 6.3.4.4). Catalysed by adenylosuccinate synthase: ADSS1 (141117083).
2) N6-(1,2-Dicarboxyethyl)-AMP => AMP. N6-(1,2-Dicarboxyethyl)-AMP <=> Fumarate + AMP (R01083, EC 4.3.2.2). Catalysed by adenylosuccinate lyase: ADSL (141103251).
3) AMP => ADP. ATP + AMP <=> 2 ADP (R00127, EC 2.7.4.3). Catalysed by adenylate kinase: AK5 (141103750), AK4 (141103805), AK1 (141108645), AK8 (141108686), AK7 (141117420), AK2 (141128195); adenylate kinase: AK6 (141135398); adenylate/nucleoside-diphosphate kinase: AK9 (141140180). Alternatively: Nucleoside triphosphate + AMP <=> NDP + ADP (R00333, EC 2.7.4.10). Catalysed by nucleoside-triphosphate--adenylate kinase: AK3 (141147806).
4) ADP => ATP. ATP + NDP <=> ADP + Nucleoside triphosphate (R00331, EC 2.7.4.6). Catalysed by nucleoside-diphosphate kinase: 141102588, NME7 (141128377), NME6 (141131689), 141148468, NME4 (141148800), NME3 (141148860); adenylate/nucleoside-diphosphate kinase: AK9.

[Reaction sequence 6]
1) UMP <=> UDP. ATP + UMP <=> ADP + UDP (R00158, EC 2.7.4.14). Catalysed by UMP-CMP kinase: CMPK1 (141103695).
2) UDP <=> UTP. ATP + UDP <=> ADP + UTP (R00156, EC 2.7.4.6). Catalysed by nucleoside-diphosphate kinase: 141102588, NME7, NME6, 141148468, NME4, NME3; adenylate/nucleoside-diphosphate kinase: AK9.
3) UTP => CTP. ATP + UTP + Ammonia <=> ADP + Orthophosphate + CTP (R00571, EC 6.3.4.2). Catalysed by CTP synthase: CTPS1 (141128749), CTPS2 (141129117). Alternatively: ATP + UTP + L-Glutamine + H2O <=> ADP + Orthophosphate + CTP + L-Glutamate (R00573, EC 6.3.4.2). Catalysed by CTP synthase: CTPS1, CTPS2.
4) CTP <=> CDP. ATP + CDP <=> ADP + CTP (R00570, EC 2.7.4.6). Catalysed by nucleoside-diphosphate kinase: 141102588, NME7, NME6, 141148468, NME4, NME3; adenylate/nucleoside-diphosphate kinase: AK9.

[Reaction sequence 7]
1) Pantothenate => D-4'-Phosphopantothenate. ATP + Pantothenate <=> ADP + D-4'-Phosphopantothenate (R03018, EC 2.7.1.33). Catalysed by type II pantothenate kinase: PANK1 (141106037), 141120301, PANK3 (141132390).
2) D-4'-Phosphopantothenate => (R)-4'-Phosphopantothenoyl-L-cysteine. ATP + D-4'-Phosphopantothenate + L-Cysteine <=> AMP + Diphosphate + (R)-4'-Phosphopantothenoyl-L-cysteine (R04230, EC 6.3.2.51). Catalysed by phosphopantothenate---cysteine ligase (ATP): PPCS (141111232).
3) (R)-4'-Phosphopantothenoyl-L-cysteine => Pantetheine 4'-phosphate. (R)-4'-Phosphopantothenoyl-L-cysteine <=> Pantetheine 4'-phosphate + CO2 (R03269, EC 4.1.1.36). Catalysed by phosphopantothenoylcysteine decarboxylase: PPCDC (141131550).
4) Pantetheine 4'-phosphate => Dephospho-CoA. ATP + Pantetheine 4'-phosphate <=> Diphosphate + Dephospho-CoA (R03035, EC 2.7.7.3). Catalysed by phosphopantetheine adenylyltransferase / dephospho-CoA kinase: COASY (141114547).
5) Dephospho-CoA => CoA. ATP + Dephospho-CoA <=> ADP + CoA (R00130, EC 2.7.1.24). Catalysed by phosphopantetheine adenylyltransferase / dephospho-CoA kinase: COASY.

[Reaction sequence 8]
1) GTP => (8S)-3',8-Cyclo-7,8-dihydroguanosine 5'-triphosphate. GTP + S-Adenosyl-L-methionine + Reduced acceptor <=> (8S)-3',8-Cyclo-7,8-dihydroguanosine 5'-triphosphate + 5'-Deoxyadenosine + L-Methionine + Acceptor (R09394, EC 4.1.99.22). Catalysed by GTP 3',8-cyclase / cyclic pyranopterin monophosphate synthase: MOCS1 (141141069).
2) (8S)-3',8-Cyclo-7,8-dihydroguanosine 5'-triphosphate => Precursor Z. (8S)-3',8-Cyclo-7,8-dihydroguanosine 5'-triphosphate + H2O <=> Precursor Z + Diphosphate (R11372, EC 4.6.1.17). Catalysed by GTP 3',8-cyclase / cyclic pyranopterin monophosphate synthase: MOCS1.
3) Precursor Z => Molybdopterin. Precursor Z + 2 Thiocarboxy-[sulfur-carrier protein] <=> Molybdopterin + 2 Sulfur-carrier protein (R09395, EC 2.8.1.12). Catalysed by molybdopterin synthase catalytic subunit: 141133145.
4) Molybdopterin => Adenylated molybdopterin. ATP + Molybdopterin <=> Diphosphate + Adenylated molybdopterin (R09726, EC 2.7.7.75). Catalysed by gephyrin: GPHN (141117686).
5) Adenylated molybdopterin => Molybdoenzyme molybdenum cofactor. Adenylated molybdopterin + Molybdate <=> Molybdoenzyme molybdenum cofactor + AMP + H2O (R09735, EC 2.10.1.1). Catalysed by gephyrin: GPHN.

[Reaction sequence 9]
1) Tetrahydrofolate => 5,10-Methylenetetrahydrofolate. 5,10-Methylenetetrahydrofolate + Glycine + H2O <=> Tetrahydrofolate + L-Serine (R00945, EC 2.1.2.1). Catalysed by glycine hydroxymethyltransferase: SHMT2 (141127414), SHMT1 (141148715).
2) 5,10-Methylenetetrahydrofolate <=> 5,10-Methenyltetrahydrofolate. 5,10-Methylenetetrahydrofolate + NAD+ <=> 5,10-Methenyltetrahydrofolate + NADH (R01218, EC 1.5.1.15). Catalysed by methylenetetrahydrofolate dehydrogenase(NAD+) / 5,10-methenyltetrahydrofolate cyclohydrolase: MTHFD2L (141109398).
3) 5,10-Methenyltetrahydrofolate <=> 10-Formyltetrahydrofolate. 5,10-Methenyltetrahydrofolate + H2O <=> 10-Formyltetrahydrofolate + H+ (R01655, EC 3.5.4.9). Catalysed by methylenetetrahydrofolate dehydrogenase(NAD+) / 5,10-methenyltetrahydrofolate cyclohydrolase: MTHFD2L.
4) 10-Formyltetrahydrofolate => Tetrahydrofolate. Tetrahydrofolate + Formate + ATP <=> ADP + Orthophosphate + 10-Formyltetrahydrofolate (R00943, EC 6.3.4.3). Catalysed by monofunctional C1-tetrahydrofolate synthase, mitochondrial: MTHFD1L (141140507).

[Reaction sequence 10]
1) Octanoyl-[acp] => [Glycine cleavage system H]-N6-octanoyl-L-lysine. Octanoyl-[acp] + Glycine cleavage system H <=> [Glycine cleavage system H]-N6-octanoyl-L-lysine + Acyl-carrier protein (R12428, EC 2.3.1.181). Catalysed by lipoyl(octanoyl) transferase 2: LIPT2 (141126777).
2) [Glycine cleavage system H]-N6-octanoyl-L-lysine => Dihydrolipoylprotein. [Glycine cleavage system H]-N6-octanoyl-L-lysine + [Fe-S] cluster scaffold protein carrying a [4Fe-4S]2+ cluster + 2 S-Adenosyl-L-methionine + 2 Reduced [2Fe-2S] ferredoxin + 8 H+ <=> Dihydrolipoylprotein + [Fe-S] cluster scaffold protein + 2 Hydrogen sulfide + 4 Fe2+ + 2 L-Methionine + 2 5'-Deoxyadenosine + 2 Oxidized [2Fe-2S] ferredoxin (R12424, EC 2.8.1.8). Catalysed by lipoyl synthase: LIAS (141116413).
3) Dihydrolipoylprotein => Enzyme N6-(dihydrolipoyl)lysine. Dihydrolipoylprotein + Lipoyl-carrier protein E2 <=> Glycine cleavage system H + Enzyme N6-(dihydrolipoyl)lysine (R12432, EC 2.3.1.204). Catalysed by lipoyltransferase 1: LIPT1 (141129888).

[Reaction sequence 11]
1) L-Glutamate => gamma-L-Glutamyl-L-cysteine. ATP + L-Glutamate + L-Cysteine <=> ADP + Orthophosphate + gamma-L-Glutamyl-L-cysteine (R00894, EC 6.3.2.2). Catalysed by glutamate---cysteine ligase catalytic subunit: GCLC (141139990); glutamate---cysteine ligase regulatory subunit: GCLM (141103480).
2) gamma-L-Glutamyl-L-cysteine => Glutathione. ATP + gamma-L-Glutamyl-L-cysteine + Glycine <=> ADP + Orthophosphate + Glutathione (R00497, EC 6.3.2.3). Catalysed by glutathione synthase: GSS (141113476).

[Reaction sequence 12]
1) L-Glutamine => Carbamoyl phosphate. 2 ATP + L-Glutamine + HCO3- + H2O <=> 2 ADP + Orthophosphate + L-Glutamate + Carbamoyl phosphate (R00575, EC 6.3.5.5). Catalysed by carbamoyl-phosphate synthase / aspartate carbamoyltransferase / dihydroorotase: CAD (141138997).
2) Carbamoyl phosphate => N-Carbamoyl-L-aspartate. Carbamoyl phosphate + L-Aspartate <=> Orthophosphate + N-Carbamoyl-L-aspartate (R01397, EC 2.1.3.2). Catalysed by carbamoyl-phosphate synthase / aspartate carbamoyltransferase / dihydroorotase: CAD.
3) N-Carbamoyl-L-aspartate => (S)-Dihydroorotate. (S)-Dihydroorotate + H2O <=> N-Carbamoyl-L-aspartate (R01993, EC 3.5.2.3). Catalysed by carbamoyl-phosphate synthase / aspartate carbamoyltransferase / dihydroorotase: CAD.
4) (S)-Dihydroorotate => Orotate. (S)-Dihydroorotate + Quinone <=> Orotate + Hydroquinone (R01868, EC 1.3.5.2). Catalysed by dihydroorotate dehydrogenase: DHODH (141112801).
5) Orotate + 5-Phospho-alpha-D-ribose 1-diphosphate => Orotidine 5'-phosphate. Orotidine 5'-phosphate + Diphosphate <=> Orotate + 5-Phospho-alpha-D-ribose 1-diphosphate (R01870, EC 2.4.2.10). Catalysed by uridine monophosphate synthetase: UMPS (141147289).
6) Orotidine 5'-phosphate => UMP. Orotidine 5'-phosphate <=> UMP + CO2 (R00965, EC 4.1.1.23). Catalysed by uridine monophosphate synthetase: UMPS.

[Reaction sequence 13 (genes listed for only part of it)]
1) L-Glutamyl-tRNA(Glu) => (S)-4-Amino-5-oxopentanoate. Reaction R04109. No gene is listed for this step.
2) (S)-4-Amino-5-oxopentanoate => 5-Aminolevulinate. Reaction R02272. No gene is listed for this step.
3) 5-Aminolevulinate => Porphobilinogen. Reaction R00036 (ALAD), as in step 2 of reaction sequence 1.
4) Porphobilinogen => Hydroxymethylbilane. Reaction R00084 (HMBS), as in step 3 of reaction sequence 1.
5) Hydroxymethylbilane => Uroporphyrinogen III. Reaction R03165 (UROS), as in step 4 of reaction sequence 1.
6) Uroporphyrinogen III => Coproporphyrinogen III. Reaction R03197 (UROD), as in step 5 of reaction sequence 1.
7) Coproporphyrinogen III => Coproporphyrin III. Coproporphyrinogen III + 3 Oxygen <=> Coproporphyrin III + 3 Hydrogen peroxide (R04178, EC 1.3.3.15). Catalysed by protoporphyrinogen/coproporphyrinogen III oxidase: PPOX.
8) Coproporphyrin III => Fe-coproporphyrin III. Fe-coproporphyrin III + 2 H+ <=> Coproporphyrin III + Fe2+ (R11329, EC 4.99.1.9). Catalysed by protoporphyrin/coproporphyrin ferrochelatase: FECH.
9) Fe-coproporphyrin III => Heme. Reaction R11522. No gene is listed for this step.

[Reaction sequence 14 (genes listed for only part of it)]
1) L-Aspartate => Iminoaspartate. L-Aspartate + NAD+ <=> Iminoaspartate + NADH + H+ (R07410, EC 1.4.1.21). Catalysed by aspartate dehydrogenase: ASPDH (141116491). Alternatively: L-Aspartate + NADP+ <=> Iminoaspartate + NADPH + H+ (R07407, EC 1.4.1.21). Catalysed by aspartate dehydrogenase: ASPDH.
2) Iminoaspartate => Quinolinate. Reaction R04292. No gene is listed for this step.
3) Quinolinate => Nicotinate D-ribonucleotide. Reaction R03348 (QPRT), as in step 7 of reaction sequence 4.
4) Nicotinate D-ribonucleotide => Deamino-NAD+. Reaction R03005. No gene is listed for this step.
5) Deamino-NAD+ => NAD+. Reaction R00257 (NADSYN1), as in step 9 of reaction sequence 4.

[Reaction sequence 15]
1) Octanoyl-[acp] => [Lipoyl-carrier protein E2]-N6-octanoyl-L-lysine. Octanoyl-[acp] + Lipoyl-carrier protein E2 <=> [Lipoyl-carrier protein E2]-N6-octanoyl-L-lysine + Acyl-carrier protein (R12427, EC 2.3.1.181). Catalysed by lipoyltransferase 1: LIPT1.
2) [Lipoyl-carrier protein E2]-N6-octanoyl-L-lysine => Enzyme N6-(dihydrolipoyl)lysine. [Lipoyl-carrier protein E2]-N6-octanoyl-L-lysine + [Fe-S] cluster scaffold protein carrying a [4Fe-4S]2+ cluster + 2 S-Adenosyl-L-methionine + 2 Reduced [2Fe-2S] ferredoxin + 8 H+ <=> Enzyme N6-(dihydrolipoyl)lysine + [Fe-S] cluster scaffold protein + 2 Hydrogen sulfide + 4 Fe2+ + 2 L-Methionine + 2 5'-Deoxyadenosine + 2 Oxidized [2Fe-2S] ferredoxin (R12423, EC 2.8.1.8). Catalysed by lipoyl synthase: LIAS.
3) From the substrate of step 1: Octanoyl-[acp] => [Glycine cleavage system H]-N6-octanoyl-L-lysine. Reaction R12428 (LIPT2), as in step 1 of reaction sequence 10.
4) [Glycine cleavage system H]-N6-octanoyl-L-lysine => Dihydrolipoylprotein. Reaction R12424 (LIAS), as in step 2 of reaction sequence 10.

[Further reactions]
L-Glutamate => L-Glutamyl-tRNA(Glu). tRNA(Glu) + L-Glutamate + ATP <=> L-Glutamyl-tRNA(Glu) + Diphosphate + AMP (R05578, EC 6.1.1.17). Catalysed by glutamyl-tRNA synthetase: EARS2 (141148831); bifunctional glutamyl/prolyl-tRNA synthetase: EPRS1 (141140849).
Malonyl-[acp] methyl ester => 3-Ketoglutaryl-[acp] methyl ester. Malonyl-[acp] methyl ester + Malonyl-[acyl-carrier protein] <=> 3-Ketoglutaryl-[acp] methyl ester + CO2 + Acyl-carrier protein (R10115, EC 2.3.1.179). Catalysed by 3-oxoacyl-[acyl-carrier-protein] synthase II: OXSM (141144501).
Glutaryl-[acp] methyl ester => 3-Ketopimeloyl-[acp] methyl ester. Glutaryl-[acp] methyl ester + Malonyl-[acyl-carrier protein] <=> 3-Ketopimeloyl-[acp] methyl ester + CO2 + Acyl-carrier protein (R10119, EC 2.3.1.179). Catalysed by 3-oxoacyl-[acyl-carrier-protein] synthase II: OXSM.
Riboflavin => FMN. ATP + Riboflavin <=> ADP + FMN (R00549, EC 2.7.1.26). Catalysed by riboflavin kinase: RFK (141147062).
FMN => FAD. ATP + FMN <=> Diphosphate + FAD (R00161, EC 2.7.7.2). Catalysed by FAD synthetase: FLAD1 (141116429).
Cob(II)yrinate a,c diamide => Adenosyl cobyrinate a,c diamide. 2 ATP + 2 Cob(II)yrinate a,c diamide + [Reduced NADPH---hemoprotein reductase] <=> 2 Triphosphate + 2 Adenosyl cobyrinate a,c diamide + [Oxidized NADPH---hemoprotein reductase] (R12184, EC 2.5.1.17). Catalysed by cob(I)alamin adenosyltransferase: MMAB (141144258).
D-Fructose 6-phosphate => D-Mannose 6-phosphate. D-Mannose 6-phosphate <=> D-Fructose 6-phosphate (R00772, EC 5.3.1.8). Catalysed by mannose-6-phosphate isomerase: MPI (141131581).
D-Mannose 6-phosphate <=> D-Mannose 1-phosphate (R01818, EC 5.4.2.8). Catalysed by phosphomannomutase: PMM1 (141103303), PMM2 (141146606).
D-Mannose 1-phosphate => GDP-mannose. GTP + D-Mannose 1-phosphate <=> Diphosphate + GDP-mannose (R00885, EC 2.7.7.13). Catalysed by mannose-1-phosphate guanylyltransferase: GMPPB (141102732), GMPPA (141147165).
Dihydropteroate => Dihydrofolate. ATP + Dihydropteroate + L-Glutamate <=> ADP + Orthophosphate + Dihydrofolate (R02237, EC 6.3.2.17). Catalysed by folylpolyglutamate synthase: FPGS (141108643).
2-Oxo-3-hydroxy-4-phosphobutanoate <=> O-Phospho-4-hydroxy-L-threonine. O-Phospho-4-hydroxy-L-threonine + 2-Oxoglutarate <=> 2-Oxo-3-hydroxy-4-phosphobutanoate + L-Glutamate (R05085, EC 2.6.1.52). Catalysed by phosphoserine aminotransferase: PSAT1 (141146969).
Pyridoxine phosphate => Pyridoxal phosphate. Pyridoxine phosphate + Oxygen <=> Hydrogen peroxide + Pyridoxal phosphate (R00278, EC 1.4.3.5). Catalysed by pyridoxamine 5'-phosphate oxidase: PNPO (141114416).
Thiamin monophosphate => Thiamine. Thiamin monophosphate + H2O <=> Thiamine + Orthophosphate (R02135, EC 3.1.3.1). Catalysed by alkaline phosphatase: 141139905, 141139906.
Thiamine => Thiamin diphosphate. ATP + Thiamine <=> AMP + Thiamin diphosphate (R00619, EC 2.7.6.2). Catalysed by thiamine pyrophosphokinase: TPK1 (141144603).
L-Valine <=> 3-Methyl-2-oxobutanoic acid. L-Valine + 2-Oxoglutarate <=> 3-Methyl-2-oxobutanoic acid + L-Glutamate (R01214, EC 2.6.1.42). Catalysed by branched-chain amino acid aminotransferase: 141110956, BCAT1 (141132710).
3-Aminopropanal => beta-Alanine. 3-Aminopropanal + NAD+ + H2O <=> beta-Alanine + NADH + H+ (R00904, EC 1.2.1.3). Catalysed by aldehyde dehydrogenase (NAD+): ALDH1B1 (141101922), ALDH16A1 (141110757), ALDH3A2 (141128138), ALDH2 (141139795).
7,8-Dihydroneopterin 3'-triphosphate => 7,8-Dihydroneopterin. 7,8-Dihydroneopterin 3'-triphosphate + 3 H2O <=> 7,8-Dihydroneopterin + 3 Orthophosphate (R04620, EC 3.1.3.1). Catalysed by alkaline phosphatase: 141139905, 141139906.
Phylloquinol => Vitamin K1 epoxide. Gla protein + Vitamin K1 epoxide + H2O <=> Gla protein precursor + Phylloquinol + CO2 + Oxygen (R05144, EC 4.1.1.90). Catalysed by vitamin K-dependent gamma-carboxylase: GGCX (141133025).
Vitamin K1 epoxide => Phylloquinone. Phylloquinone + Oxidized dithiothreitol + H2O <=> Vitamin K1 epoxide + Dithiothreitol (R03511, EC 1.17.4.4). Catalysed by vitamin-K-epoxide reductase (warfarin-sensitive): VKORC1L1 (141128055), 141148278.
Heme => Heme O. Heme + H2O + trans,trans-Farnesyl diphosphate <=> Heme O + Diphosphate (R07411, EC 2.5.1.141). Catalysed by heme o synthase: COX10 (141113698).
Heme O => Heme A. Heme O + H2O + 2 Acceptor <=> Heme A + 2 Reduced acceptor (R07412, EC 1.17.99.9). Catalysed by heme a synthase: COX15 (141105613).
GTP => 7,8-Dihydroneopterin 3'-triphosphate. GTP + H2O <=> 7,8-Dihydroneopterin 3'-triphosphate + Formate (R00424, EC 3.5.4.16). Catalysed by GTP cyclohydrolase IA: GCH1 (141117269), 141141618.
7,8-Dihydroneopterin 3'-triphosphate => 6-Pyruvoyltetrahydropterin. 7,8-Dihydroneopterin 3'-triphosphate <=> 6-Pyruvoyltetrahydropterin + Triphosphate (R04286, EC 4.2.3.12). Catalysed by 6-pyruvoyltetrahydropterin/6-carboxytetrahydropterin synthase: 141146827.
Menaquinol => 2,3-Epoxymenaquinone. 2,3-Epoxymenaquinone + Gla protein + H2O <=> Menaquinol + Gla protein precursor + CO2 + Oxygen (R09991, EC 4.1.1.90). Catalysed by vitamin K-dependent gamma-carboxylase: GGCX.
2,3-Epoxymenaquinone => Menaquinone. 2,3-Epoxymenaquinone + Dithiothreitol <=> Menaquinone + Oxidized dithiothreitol + H2O (R09992, EC 1.17.4.4). Catalysed by vitamin-K-epoxide reductase (warfarin-sensitive): VKORC1L1, 141148278.
NAD+ => NADP+. ATP + NAD+ <=> ADP + NADP+ (R00104, EC 2.7.1.23). Catalysed by NAD+ kinase: NADK (141111036), NADK2 (141132617).
Tetrahydrofolate <=> THF-L-glutamate. ATP + Tetrahydrofolate + L-Glutamate <=> ADP + Orthophosphate + THF-L-glutamate (R00942, EC 6.3.2.17). Catalysed by folylpolyglutamate synthase: FPGS.
Enzyme N6-(dihydrolipoyl)lysine <=> Enzyme N6-(lipoyl)lysine. Enzyme N6-(dihydrolipoyl)lysine + NAD+ <=> Enzyme N6-(lipoyl)lysine + NADH + H+ (R07618, EC 1.8.1.4). Catalysed by dihydrolipoyl dehydrogenase: DLD (141131886).
beta-Carotene => Retinal. beta-Carotene + Oxygen <=> 2 Retinal (R00032, EC 1.13.11.63). Catalysed by beta-carotene 15,15'-dioxygenase: BCO1 (141112569).
Pyridoxal <=> Pyridoxal phosphate. Pyridoxal phosphate + H2O <=> Pyridoxal + Orthophosphate (R00173, EC 3.1.3.74). Catalysed by pyridoxal phosphate phosphatase PHOSPHO2: PHOSPHO2 (141147017).
Pyridoxal <=> Pyridoxal phosphate. ATP + Pyridoxal <=> ADP + Pyridoxal phosphate (R00174, EC 2.7.1.35). Catalysed by pyridoxine kinase: PDXK (141129536).
L-Methionine => S-Adenosyl-L-methionine. Orthophosphate + Diphosphate + S-Adenosyl-L-methionine <=> ATP + L-Methionine + H2O (R00177, EC 2.5.1.6). Catalysed by S-adenosylmethionine synthetase: MAT1A (141106252), MAT2B (141132383), MAT2A (141133024).
Nicotinate => Nicotinate D-ribonucleotide. Nicotinate D-ribonucleotide + Diphosphate + ADP + Orthophosphate <=> Nicotinate + 5-Phospho-alpha-D-ribose 1-diphosphate + ATP + H2O + H+ (R01724, EC 6.3.4.21). Catalysed by nicotinate phosphoribosyltransferase: NAPRT (141144072).
Cob(I)alamin => Cobamide coenzyme. ATP + Cob(I)alamin <=> Triphosphate + Cobamide coenzyme (R01492, EC 2.5.1.17). Catalysed by cob(I)alamin adenosyltransferase: MMAB.
Pyridoxine <=> Pyridoxine phosphate. ATP + Pyridoxine <=> ADP + Pyridoxine phosphate (R01909, EC 2.7.1.35). Catalysed by pyridoxine kinase: PDXK.
Pyridoxine <=> Pyridoxine phosphate. Pyridoxine + Orthophosphate <=> Pyridoxine phosphate + H2O (R01911, EC 3.1.3.74). Catalysed by pyridoxal phosphate phosphatase PHOSPHO2: PHOSPHO2.
Retinol <=> Retinal. Retinol + NAD+ <=> Retinal + NADH + H+ (R02124, EC 1.1.1.105). Catalysed by 17beta-estradiol 17-dehydrogenase / all-trans-retinol dehydrogenase (NAD+) / 3alpha(17beta)-hydroxysteroid dehydrogenase (NAD+): 141127427; all-trans-retinol dehydrogenase (NAD+): SDR16C5 (141145187).
L-Cysteine => [Enzyme]-S-sulfanylcysteine. [Enzyme]-cysteine + L-Cysteine <=> [Enzyme]-S-sulfanylcysteine + L-Alanine (R07460, EC 2.8.1.7). Catalysed by cysteine desulfurase: NFS1 (141113466).
Retinol <=> Retinal. Retinol + NADP+ <=> Retinal + NADPH + H+ (R08379, EC 1.1.1.300). Catalysed by short-chain dehydrogenase/reductase 3: DHRS3 (141111434); retinol dehydrogenase 13: RDH13 (141140456).
THF-polyglutamate <=> THF-polyglutamate. ATP + THF-polyglutamate(n) + L-Glutamate <=> ADP + Orthophosphate + THF-polyglutamate(n+1) (R04241, EC 6.3.2.17). Catalysed by folylpolyglutamate synthase: FPGS.
THF-polyglutamate => Tetrahydrofolate. THF-polyglutamate + (n-1) H2O <=> Tetrahydrofolate + (n-1) L-Glutamate (R04242, EC 3.4.19.9). Catalysed by gamma-glutamyl hydrolase: 141133162, GGH (141145207).

Name of this pathway: Biosynthesis of cofactors - Aquarana catesbeiana (American bullfrog)
KEGG pathway acat01240
Class: Pathway map

[Modules complete in this genome]
Ubiquinone biosynthesis, eukaryotes, 4-hydroxybenzoate + polyprenyl-PP => ubiquinone (M00128)
Ascorbate biosynthesis, animals, glucose-1P => ascorbate (M00129)
Adenine ribonucleotide biosynthesis, IMP => ADP,ATP (M00049)
Pyrimidine ribonucleotide biosynthesis, UMP => UDP/UTP,CDP/CTP (M00052)
C1-unit interconversion, eukaryotes (M00141)
Glutathione biosynthesis, glutamate => glutathione (M00118)
Coenzyme A biosynthesis, pantothenate => CoA (M00120)
Heme biosynthesis, animals and fungi, glycine => heme (M00868)
Tetrahydrobiopterin biosynthesis, GTP => BH4 (M00842)
Lipoic acid biosynthesis, eukaryotes, octanoyl-ACP => dihydrolipoyl-H (M00882)
Lipoic acid biosynthesis, animals and bacteria, octanoyl-ACP => dihydrolipoyl-H => dihydrolipoyl-E2 (M00883)
Molybdenum cofactor biosynthesis, GTP => molybdenum cofactor (M00880)
NAD biosynthesis, tryptophan => quinolinate => NAD (M00912)
